Organism: Mus musculus
Category: Metabolic

Description
A triglyceride (TG, triacylglycerol, TAG, or triacylglyceride) is an ester derived from glycerol and three fatty acids. Triglycerides are the main constituents of body fat in humans and other animals, as well as vegetable fat. They are also present in the blood to enable the bidirectional transference of adipose fat and blood glucose from the liver, and are a major component of human skin oils (Wikipedia). De novo biosynthesis of triglycerides is also known as the phosphatidic acid pathway, and it is mainly associated with the liver and adipose tissue. All membrane-localized enzymes are coloured dark green in the image. First, dihydroxyacetone phosphate (or glycerone phosphate) from glycolysis is used by the cytosolic enzyme glycerol-3-phosphate dehydrogenase [NAD(+)] to synthesize sn-glycerol 3-phosphate. Second, the mitochondrial outer membrane enzyme glycerol-3-phosphate acyltransferase esterifies an acyl-group to the sn-1 position of sn-glycerol 3-phosphate to form 1-acyl-sn-glycerol 3-phosphate (lysophosphatidic acid or LPA). The next three steps are localized to the endoplasmic reticulum membrane. The enzyme 1-acyl-sn-glycerol-3-phosphate acyltransferase converts LPA into phosphatidic acid (1,2-diacyl-sn-glycerol 3-phosphate) by esterifying an acyl-group to the sn-2 position of the glycerol backbone. Next, magnesium-dependent phosphatidate phosphatase catalyzes the conversion of phosphatidic acid into diacylglycerol. Last, the enzyme diacylglycerol O-acyltransferase synthesizes triacylglycerol from diacylglycerol and a fatty acyl-CoA.

Steps
1. NADH + Dihydroxyacetone phosphate + Hydrogen Ion => NAD + Glycerol 3-phosphate; catalyst: Glycerol-3-phosphate dehydrogenase [NAD(+)], cytoplasmic (Gpd1)
2. Linoleoyl-CoA + Glycerol 3-phosphate => Coenzyme A + LPA(18:2(9Z,12Z)/0:0); catalyst: Glycerol-3-phosphate acyltransferase 1, mitochondrial (Gpam)
3. Transport: LPA(18:2(9Z,12Z)/0:0) [Mitochondrial Outer Membrane] => LPA(18:2(9Z,12Z)/0:0) [Endoplasmic Reticulum Membrane]
4. alpha-Linolenoyl-CoA + LPA(18:2(9Z,12Z)/0:0) => Coenzyme A + PA(18:2(9Z,12Z)/18:3(9Z,12Z,15Z)); catalyst: 1-acyl-sn-glycerol-3-phosphate acyltransferase beta (Agpat2)
5. PA(18:2(9Z,12Z)/18:3(9Z,12Z,15Z)) + Water => DG(18:2(9Z,12Z)/18:3(9Z,12Z,15Z)/0:0) + Phosphate; catalyst: Phosphatidate phosphatase LPIN1 (Lpin1)
6. DG(18:2(9Z,12Z)/18:3(9Z,12Z,15Z)/0:0) + Stearidonoyl-CoA => Coenzyme A + TG(18:2(9Z,12Z)/18:3(9Z,12Z,15Z)/18:4(6Z,9Z,12Z,15Z)); catalyst: Diacylglycerol O-acyltransferase 1 (Dgat1)

Linked pathways
Glycolysis via Dihydroxyacetone phosphate

Proteins
Diacylglycerol O-acyltransferase 1 (Dgat1, Q9Z2A7); Glycerol-3-phosphate acyltransferase 1, mitochondrial (Gpam, Q61586); Phosphatidate phosphatase LPIN1 (Lpin1, Q91ZP3); 1-acyl-sn-glycerol-3-phosphate acyltransferase beta (Agpat2, Q8K3K7); Glycerol-3-phosphate dehydrogenase [NAD(+)], cytoplasmic (Gpd1, P13707)

Metabolites
Coenzyme A; DG(18:2(9Z,12Z)/18:3(9Z,12Z,15Z)/0:0); Dihydroxyacetone phosphate; Glycerol 3-phosphate; Hydrogen Ion; LPA(18:2(9Z,12Z)/0:0); Linoleoyl-CoA; NAD; NADH; PA(18:2(9Z,12Z)/18:3(9Z,12Z,15Z)); Phosphate; Stearidonoyl-CoA; TG(18:2(9Z,12Z)/18:3(9Z,12Z,15Z)/18:4(6Z,9Z,12Z,15Z)); Water; alpha-Linolenoyl-CoA

Pathway: De Novo Triacylglycerol Biosynthesis TG(18:2(9Z,12Z)/18:3(9Z,12Z,15Z)/18:4(6Z,9Z,12Z,15Z)) (SMP0066668, PW067678)